alkane oxidation in an organism or community that the file does not name
Subsystem of Generated from BioCyc Pathway/Genome Database (bernardnguyen/RetSynth), a genome-scale metabolic model of an organism or community that the file does not name. It holds 15 reactions and 4 genes.

1. RXN-4443-CPD-7946/Red-NADPH-Hemoprotein-Reductases/OXYGEN-MOLECULE//CPD-11595/Ox-NADPH-Hemoprotein-Reductases/WATER.107., EC 1.14.14.-
   pentadecane + a reduced [NADPH-hemoprotein reductase] + oxygen → 1-pentadecanol + an oxidized [NADPH-hemoprotein reductase] + H2O  (CCO-CYTOSOL)
   Genes: G-34484

2. RXN-4444-CPD-11595/OXYGEN-MOLECULE//CPD-388/HYDROGEN-PEROXIDE.53., EC 1.1.3.20
   1-pentadecanol + oxygen → pentadecanal + hydrogen peroxide  (CCO-CYTOSOL)
   Genes: (AT3G23410) or (G-4442) or (G-4441)

3. RXN-4443-CPD-16902/Red-NADPH-Hemoprotein-Reductases/OXYGEN-MOLECULE//CPD-7873/Ox-NADPH-Hemoprotein-Reductases/WATER.107., EC 1.14.14.-
   octadecane + a reduced [NADPH-hemoprotein reductase] + oxygen → 1-octadecanol + an oxidized [NADPH-hemoprotein reductase] + H2O  (CCO-CYTOSOL)
   Genes: G-34484

4. RXN-4443-CPD-14231/Red-NADPH-Hemoprotein-Reductases/OXYGEN-MOLECULE//CPD-7869/Ox-NADPH-Hemoprotein-Reductases/WATER.107., EC 1.14.14.-
   icosane + a reduced [NADPH-hemoprotein reductase] + oxygen → icosan-1-ol + an oxidized [NADPH-hemoprotein reductase] + H2O  (CCO-CYTOSOL)
   Genes: G-34484

5. RXN-4444-CPD-7869/OXYGEN-MOLECULE//CPD-7882/HYDROGEN-PEROXIDE.53., EC 1.1.3.20
   icosan-1-ol + oxygen → icosanal + hydrogen peroxide  (CCO-CYTOSOL)
   Genes: (AT3G23410) or (G-4442) or (G-4441)

6. RXN-4465-16-HYDROXYPALMITATE/OXYGEN-MOLECULE//CPD-10512/HYDROGEN-PEROXIDE.65., EC 1.1.3.-
   16-hydroxypalmitate + oxygen → 16-oxo-palmitate + hydrogen peroxide  (CCO-CYTOSOL)
   Genes: (AT3G23410) or (G-4442) or (G-4441)

7. RXN-4466-CPD-10512/NAD/WATER//CPD-10511/NADH/PROTON.43., EC 1.2.1.-
   16-oxo-palmitate + NAD+ + H2O → hexadecanedioate + NADH + 2 H+  (CCO-CYTOSOL)

8. RXN-4465-18-HYDROXYOLEATE/OXYGEN-MOLECULE//18-OXOOLEATE/HYDROGEN-PEROXIDE.65., EC 1.1.3.-
   18-hydroxyoleate + oxygen → 18-oxo-oleate + hydrogen peroxide  (CCO-CYTOSOL)
   Genes: (AT3G23410) or (G-4442) or (G-4441)

9. RXN-4466-18-OXOOLEATE/NAD/WATER//OCTADEC-9-ENE-118-DIOIC-ACID/NADH/PROTON.65., EC 1.2.1.-
   18-oxo-oleate + NAD+ + H2O → alpha,omega-9Z-octadecenedioate + NADH + 2 H+  (CCO-CYTOSOL)

10. RXN-4465-CPD-7838/OXYGEN-MOLECULE//CPD-13098/HYDROGEN-PEROXIDE.54., EC 1.1.3.-
   22-hydroxydocosanoate + oxygen → 22-oxo-docosanoate + hydrogen peroxide  (CCO-CYTOSOL)
   Genes: (AT3G23410) or (G-4442) or (G-4441)

11. RXN-4466-CPD-13098/NAD/WATER//CPD-13101/NADH/PROTON.43., EC 1.2.1.-
   22-oxo-docosanoate + NAD+ + H2O → docosanedioate + NADH + 2 H+  (CCO-CYTOSOL)

12. RXN-4444-PHYTOL/OXYGEN-MOLECULE//CPD-14926/HYDROGEN-PEROXIDE.52., EC 1.1.3.20
   phytol + oxygen → phytenal + hydrogen peroxide  (CCO-CYTOSOL)
   Genes: (AT3G23410) or (G-4442) or (G-4441)

13. RXN-4444-CPD-348/OXYGEN-MOLECULE//CPD-15102/HYDROGEN-PEROXIDE.53., EC 1.1.3.20
   1-hexadecanol + oxygen → 2-methylpentadecanal + hydrogen peroxide  (CCO-CYTOSOL)
   Genes: (AT3G23410) or (G-4442) or (G-4441)

14. RXN-4444-CPD-7845/OXYGEN-MOLECULE//CPD-7879/HYDROGEN-PEROXIDE.53., EC 1.1.3.20
   1-docosanol + oxygen → docosanal + hydrogen peroxide  (CCO-CYTOSOL)
   Genes: (AT3G23410) or (G-4442) or (G-4441)

15. RXN-4444-CPD-7875/OXYGEN-MOLECULE//CPD-7886/HYDROGEN-PEROXIDE.53., EC 1.1.3.20
   1-tetradecanol + oxygen → tetradecanal + hydrogen peroxide  (CCO-CYTOSOL)
   Genes: (AT3G23410) or (G-4442) or (G-4441)

Genes: G-34484, AT3G23410, G-4442, G-4441